AGORA2 Salmonella enterica subsp enterica serovar Gallinarum str 9: CoA synthesis
Organism: Salmonella enterica subsp enterica serovar Gallinarum str 9
12 reactions and 11 genes.

1. 3-methyl-2-oxobutanoate hydroxymethyltransferase (MOHMT), EC 2.1.2.11
   3-methyl-2-oxobutanoate + H2O + 5,10-Methylenetetrahydrofolate => 2-Dehydropantoate + 5,6,7,8-Tetrahydrofolate  (cytosol)
   Genes: 909947.3.207.peg

2. 2-dehydropantoate 2-reductase (DPR), EC 1.1.1.169
   2-Dehydropantoate + H+ + NADPH => NADP+ + (R)-Pantoate  (cytosol)
   Genes: 909947.3.2792.peg or 909947.3.483.peg

3. pantothenate synthase (PANTS), EC 6.3.2.1
   beta-alanine + ATP + (R)-Pantoate => AMP + H+ + (R)-Pantothenate + Diphosphate  (cytosol)
   Genes: 909947.3.206.peg

4. Pantothenate Kinase (PNTK), EC 2.7.1.33
   ATP + (R)-Pantothenate => D-4-Phosphopantothenate + ADP + H+  (cytosol)
   Genes: 909947.3.3717_7.peg

5. Phosphopantothenate-Cysteine Ligase (PPNCL3), EC 6.3.2.-, 6.3.2.5
   D-4-Phosphopantothenate + ATP + L-cysteine => N-((R)-4-Phosphopantothenoyl)-L-cysteine + AMP + H+ + Diphosphate  (cytosol)
   Genes: SG9_RS24420

6. Phosphopantothenoylcysteine Decarboxylase (PPCDC), EC 4.1.1.36
   N-((R)-4-Phosphopantothenoyl)-L-cysteine + H+ => CO2 + Pantetheine 4-phosphate  (cytosol)
   Genes: 909947.3.3965.peg

7. Phosphopantetheine Adenylyltransferase (Ec 2.7.7.3) (PTPAT)
   ATP + H+ + Pantetheine 4-phosphate => Dephospho-CoA + Diphosphate  (cytosol)
   Genes: 909947.3.3970_15.peg

8. Dephospho Coenzyme A Kinase (DPCOAK), EC 2.7.1.24
   ATP + Dephospho-CoA => ADP + CoA + H+  (cytosol)
   Genes: 909947.3.155_12.peg

9. ATP:Pantothenate 4-Phosphotransferase (r0578), EC 2.7.1.33
   ATP + pantetheine <=> ADP + H+ + Pantetheine 4-phosphate  (cytosol)
   Genes: 909947.3.3717_7.peg

10. (R)-4-Phosphopantothenate:L-Cysteine Ligase Ec:6.3.2.5 (r0671)
   D-4-Phosphopantothenate + CTP + L-cysteine => N-((R)-4-Phosphopantothenoyl)-L-cysteine + CMP + H+ + Diphosphate  (cytosol)
   Genes: 909947.3.3965.peg

11. acyl-carrier protein synthase (ACPS1), EC 2.7.8.7
   apoprotein + CoA => acyl carrier protein + H+ + adenosine 3,5-bismonophosphate(4-)  (cytosol)
   Genes: SG9_RS19195

12. [acyl-carrier-protein] phosphodiesterase (ACPpds), EC 3.1.4.14
   acyl carrier protein + H2O => apoprotein + H+ + Pantetheine 4-phosphate  (cytosol)
   Genes: SG9_RS09320

Genes: SG9_RS19195, SG9_RS09320, 909947.3.155_12.peg, 909947.3.2792.peg, 909947.3.483.peg, 909947.3.207.peg, 909947.3.206.peg, 909947.3.3717_7.peg, 909947.3.3965.peg, SG9_RS24420, 909947.3.3970_15.peg